1673725.3 (emmamglass/ProbioticsAndWomensHealth): Sulfur metabolism
Organism: Peptoniphilus lacydonensis
3 reactions and 3 genes.
The model file names no subsystems; reactions are grouped by the subsystem or pathway that their identifiers have in BiGG, VMH, KEGG or MetaCyc, so a group may be only a fragment of its pathway.
Gene identifiers with a prefix, such as apoc:APORC_0278, appear to be sequence matches in KEGG and can belong to other species.

- 3-phosphoadenylylsulfate + H2O -> APS + Phosphate in the cytosol. 3'-Phospho-5'-Adenylyl Sulfate 3'-Phosphohydrolase (EC 3.1.3.7), encoded by apoc:APORC_0278 or phar:NCTC13077_00851.
- Alkanesulfonate + O2 + FMNH2 <-> H2O + FMN + Sulfite + RCHO in the cytosol. alkanesulfonate, reduced-FMN:oxygen oxidoreductase (EC 1.14.14.5), encoded by pam:PANA_1376.
- H2O + O2 + MTTL -> H2O2 + Formaldehyde + H+ + H2S in the cytosol. Methanethiol:oxygen oxidoreductase (EC 1.8.3.4), no gene assigned.

Genes: apoc:APORC_0278, phar:NCTC13077_00851, pam:PANA_1376